645463.3.PATRIC.KEGGprot.bhi (csbl/cdifficile_diet_interactions): Fluorobenzoate degradation
Organism: an organism or community that the file does not name
3 reactions and 3 genes.
The model file names no subsystems; reactions are grouped by the subsystem or pathway that their identifiers have in BiGG, VMH, KEGG or MetaCyc, so a group may be only a fragment of its pathway.
The model names genes by KEGG entries, such as mgy:MGMSRv2__3679. These are probably homologs, not this organism's own genes.

reaction | equation | compartment | EC | gene rule | PMID
rxn07908_c: 5-fluoromuconolactone lactonohydrolase | 5-Fluoromuconolactone + H2O <-> F- + 2 H+ + Maleylacetate | cytosol | 3.1.1.45 | mgy:MGMSRv2__3679 or hmi:soil367_17580 | -
rxn07909_c: 4-fluoromuconolactone lactonohydrolase | 4-Fluoromuconolactone + H2O <-> 2 H+ + F- + Maleylacetate | cytosol | 3.1.1.45 | mgy:MGMSRv2__3679 or hmi:soil367_17580 | -
rxn07904_c: 4-fluoromuconolactone lyase (decyclizing) | 4-Fluoromuconolactone -> 3-Fluoro-cis,cis-muconate + H+ | cytosol | 5.5.1.1 | pdx:Psed_0821 | -

Genes: mgy:MGMSRv2__3679, hmi:soil367_17580, pdx:Psed_0821